Metabolic pathways - Chelatococcus sp. CO-6 (part 6 of 9)
KEGG pathway chel01100
Organism: Chelatococcus sp. CO-6 (Prokaryotes > Bacteria > Alphaproteobacteria > Chelatococcus)
Derived from the reference map by orthology, which does not show that the pathway is active here.

## Dimethylsulfoniopropionate (DMSP) degradation, demethylation pathway, DMSP => methanethiol (module M00990, partly present)
Step 4: 3-(Methylthio)acryloyl-CoA <=> Methanethiol + Acetaldehyde. Reaction R10936. No gene is listed for this step.

## Sulfoquinovose degradation, sulfoglycolytic Embden-Meyerhof pathway, beta-sulfoquinovose => (S)-DHPS (module M01049, partly present)
Step 1: 6-Sulfo-beta-D-quinovose <=> 6-Deoxy-6-sulfo-D-fructose. Reaction R10765. No gene is listed for this step.
Step 2: 6-Deoxy-6-sulfo-D-fructose <=> 6-Deoxy-6-sulfo-D-fructose 1-phosphate. ATP + 6-Deoxy-6-sulfo-D-fructose <=> ADP + 6-Deoxy-6-sulfo-D-fructose 1-phosphate (R10970, EC 2.7.1.184). Catalysed by sulfofructose kinase: AL346_11355, AL346_14835, AL346_22215.
Step 3: 6-Deoxy-6-sulfo-D-fructose 1-phosphate <=> (2S)-3-Sulfolactaldehyde. Reaction R10760. No gene is listed for this step.
Step 4: (2S)-3-Sulfolactaldehyde <=> (2S)-2,3-Dihydroxypropane-1-sulfonate. (2S)-2,3-Dihydroxypropane-1-sulfonate + NAD+ <=> (2S)-3-Sulfolactaldehyde + NADH + H+ (R10719, EC 1.1.1.373). Catalysed by 4-hydroxybutyrate dehydrogenase / sulfolactaldehyde 3-reductase: AL346_05120.

## Further reactions
* (25R)-3alpha,7alpha,12alpha-Trihydroxy-5beta-cholestan-26-oyl-CoA <=> (25S)-3alpha,7alpha,12alpha-Trihydroxy-5beta-cholestan-26-oyl-CoA (R08734, EC 5.1.99.4). Catalysed by alpha-methylacyl-CoA racemase: AL346_17435.
* (25R)-3alpha,7alpha-Dihydroxy-5beta-cholestanoyl-CoA <=> (25S)-3alpha,7alpha-Dihydroxy-5beta-cholestanoyl-CoA (R08739, EC 5.1.99.4). Catalysed by alpha-methylacyl-CoA racemase: AL346_17435.
* 2-Hydroxymuconate semialdehyde <=> 2-Hydroxymuconate. 2-Hydroxymuconate semialdehyde + NAD+ + H2O <=> 2-Hydroxymuconate + NADH + H+ (R02762, EC 1.2.1.85). Catalysed by aminomuconate-semialdehyde/2-hydroxymuconate-6-semialdehyde dehydrogenase: AL346_10040.
* 2-Hydroxymuconate <=> gamma-Oxalocrotonate (R03966, EC 5.3.2.6). Catalysed by 4-oxalocrotonate tautomerase: AL346_01930, AL346_10160, AL346_10990.
* 2-Hydroxy-2,4-pentadienoate <=> 4-Hydroxy-2-oxopentanoate. 2-Hydroxy-2,4-pentadienoate + H2O <=> 4-Hydroxy-2-oxopentanoate (R02601, EC 4.2.1.80). Catalysed by 2-keto-4-pentenoate hydratase: AL346_20350.
* 2-Hydroxy-5-methyl-cis,cis-muconic semialdehyde <=> 2-Hydroxy-5-methyl-cis,cis-muconate. 2-Hydroxy-5-methyl-cis,cis-muconic semialdehyde + NAD+ + H2O <=> 2-Hydroxy-5-methyl-cis,cis-muconate + NADH + H+ (R05353, EC 1.2.1.85). Catalysed by aminomuconate-semialdehyde/2-hydroxymuconate-6-semialdehyde dehydrogenase: AL346_10040.
* 2-Hydroxy-5-methyl-cis,cis-muconate <=> 2-Oxo-5-methyl-cis-muconate (R05389, EC 5.3.2.6). Catalysed by 4-oxalocrotonate tautomerase: AL346_01930, AL346_10160, AL346_10990.
* 2-Oxoglutarate <=> L-Glutamate. L-Glutamate + NADP+ + H2O <=> 2-Oxoglutarate + Ammonia + NADPH + H+ (R00248, EC 1.4.1.13). Catalysed by glutamate synthase (NADPH) large chain: AL346_03355; glutamate synthase (NADPH) small chain: gltD (AL346_03360).
* 5'-Methylthioadenosine <=> 5-Methylthio-D-ribose. 5'-Methylthioadenosine + H2O <=> Adenine + 5-Methylthio-D-ribose (R01401, EC 3.2.2.9). Catalysed by adenosylhomocysteine nucleosidase: AL346_15180.
* 5'-Methylthioadenosine <=> S-Methyl-5-thio-D-ribose 1-phosphate. 5'-Methylthioadenosine + Orthophosphate <=> Adenine + S-Methyl-5-thio-D-ribose 1-phosphate (R01402, EC 2.4.2.28). Catalysed by purine-nucleoside/S-methyl-5'-thioadenosine phosphorylase / adenosine deaminase: AL346_02425.
* Geranylgeranyl diphosphate <=> Prephytoene diphosphate. 2 Geranylgeranyl diphosphate <=> Diphosphate + Prephytoene diphosphate (R02065, EC 2.5.1.32). Catalysed by 15-cis-phytoene synthase: AL346_19615.
* Prephytoene diphosphate <=> 15-cis-Phytoene. Prephytoene diphosphate <=> Diphosphate + 15-cis-Phytoene (R04218, EC 2.5.1.32). Catalysed by 15-cis-phytoene synthase: AL346_19615.
* trans-Anhydromevalonate 5-phosphate <=> Isopentenyl phosphate. trans-Anhydromevalonate 5-phosphate <=> Isopentenyl phosphate + CO2 (R12895, EC 4.1.1.126). Catalysed by flavin prenyltransferase: AL346_21260.
* (5S,6S)-6-Amino-5-hydroxycyclohexa-1,3-diene-1-carboxylate <=> (1R,6S)-6-Amino-5-oxocyclohex-2-ene-1-carboxylate (R09707, EC 5.3.3.17). Catalysed by trans-2,3-dihydro-3-hydroxyanthranilate isomerase: AL346_01580.
* 5-Methylphenazine-1-carboxylate <=> Pyocyanine. 5-Methylphenazine-1-carboxylate + NADH + Oxygen <=> Pyocyanine + NAD+ + CO2 + H2O (R11346, EC 1.14.13.218). Catalysed by 5-methylphenazine-1-carboxylate 1-monooxygenase: AL346_06160.
* 5-Oxopentanoate <=> Glutarate. 5-Oxopentanoate + NAD+ + H2O <=> Glutarate + NADH + H+ (R02401, EC 1.2.1.20). Catalysed by succinate-semialdehyde dehydrogenase / glutarate-semialdehyde dehydrogenase: gabD.
* Glutarate <=> Glutaryl-CoA. Glutarate + Succinyl-CoA <=> Glutaryl-CoA + Succinate (R13035, EC 2.8.3.-). Catalysed by glutaryl-CoA transferase: AL346_08080.
* Glutaryl-CoA <=> Crotonoyl-CoA. Glutaryl-CoA + Electron-transferring flavoprotein <=> Crotonoyl-CoA + Reduced electron-transferring flavoprotein + CO2 (R02488, EC 1.3.8.6). Catalysed by glutaryl-CoA dehydrogenase: AL346_08090.
* D-Lysine <=> 6-Amino-2-oxohexanoate (R13034). Catalysed by D-lysine oxidase: AL346_01095.
* L-2-Aminoadipate 6-semialdehyde <=> L-2-Aminoadipate (R13037). Catalysed by L-aminoadipate-semialdehyde dehydrogenase: AL346_08095.
* 2-Phosphoglycolate <=> Glycolate. 2-Phosphoglycolate + H2O <=> Glycolate + Orthophosphate (R01334, EC 3.1.3.18). Catalysed by phosphoglycolate phosphatase: AL346_00420, AL346_14390, AL346_15165, AL346_22045.
* Glycolate + Oxygen <=> Glyoxylate + Hydrogen peroxide (R00475, EC 1.1.3.15). Catalysed by glycolate dehydrogenase FAD-linked subunit: AL346_12635; glycolate dehydrogenase FAD-binding subunit: AL346_12640; glycolate dehydrogenase iron-sulfur subunit: AL346_12645.
* Hydroxypyruvate <=> D-Glycerate. D-Glycerate + NADP+ <=> Hydroxypyruvate + NADPH + H+ (R01392, EC 1.1.1.79, 1.1.1.81). Catalysed by glyoxylate/hydroxypyruvate reductase: AL346_05920, AL346_23095.
* D-Ribulose 1-phosphate <=> Glycerone phosphate. D-Ribulose 1-phosphate <=> Glycerone phosphate + Glycolaldehyde (R12696, EC 4.1.2.17). Catalysed by L-fuculose-phosphate aldolase: AL346_20755.
* Demethylmenaquinol <=> Menaquinol. Demethylmenaquinol + S-Adenosyl-L-methionine <=> Menaquinol + S-Adenosyl-L-homocysteine (R09736, EC 2.1.1.163). Catalysed by demethylmenaquinone methyltransferase / 2-methoxy-6-polyprenyl-1,4-benzoquinol methylase: AL346_07380.
* 2-Polyprenyl-6-methoxyphenol <=> 2-Methoxy-6-all-trans-polyprenyl-1,4-benzoquinol. 2-Polyprenyl-6-methoxyphenol + Oxygen <=> 2-Methoxy-6-all-trans-polyprenyl-1,4-benzoquinol + H2O (R12658, EC 1.14.13.-). Catalysed by 2-octaprenyl-6-methoxyphenol hydroxylase: AL346_08485, AL346_17440.
* Xylitol <=> D-Xylulose. Xylitol + NAD+ <=> D-Xylulose + NADH + H+ (R01896, EC 1.1.1.14). Catalysed by L-iditol 2-dehydrogenase: AL346_04420.
* D-Xylulose <=> D-Xylulose 5-phosphate. ATP + D-Xylulose <=> ADP + D-Xylulose 5-phosphate (R01639, EC 2.7.1.17). Catalysed by xylulokinase: AL346_04465, AL346_17400, AL346_18750.
* trans-3-Hydroxycinnamate <=> trans-2,3-Dihydroxycinnamate. trans-3-Hydroxycinnamate + Oxygen + NADH + H+ <=> trans-2,3-Dihydroxycinnamate + H2O + NAD+ (R06787, EC 1.14.13.127). Catalysed by 3-(3-hydroxy-phenyl)propionate hydroxylase: AL346_18165.
* 2-(1,2-Epoxy-1,2-dihydrophenyl)acetyl-CoA <=> 2-Oxepin-2(3H)-ylideneacetyl-CoA (R09837, EC 5.3.3.18). Catalysed by 2-(1,2-epoxy-1,2-dihydrophenyl)acetyl-CoA isomerase: AL346_14080.
* 3-Oxo-5,6-dehydrosuberyl-CoA <=> 5-Carboxy-2-pentenoyl-CoA. 3-Oxo-5,6-dehydrosuberyl-CoA + CoA <=> 5-Carboxy-2-pentenoyl-CoA + Acetyl-CoA (R09839, EC 2.3.1.223). Catalysed by 2-(1,2-epoxy-1,2-dihydrophenyl)acetyl-CoA isomerase: AL346_14080.
* 5-Carboxy-2-pentenoyl-CoA <=> (3S)-3-Hydroxyadipyl-CoA. 5-Carboxy-2-pentenoyl-CoA + H2O <=> (3S)-3-Hydroxyadipyl-CoA (R06942, EC 4.2.1.17). Catalysed by enoyl-CoA hydratase: AL346_06750; 3-hydroxyacyl-CoA dehydrogenase / enoyl-CoA hydratase / 3-hydroxybutyryl-CoA epimerase: AL346_05740.
* (3S)-3-Hydroxyadipyl-CoA <=> 3-Oxoadipyl-CoA. (3S)-3-Hydroxyadipyl-CoA + NAD+ <=> 3-Oxoadipyl-CoA + NADH + H+ (R06941, EC 1.1.1.157, 1.1.1.35). Catalysed by 3-hydroxybutyryl-CoA dehydrogenase: AL346_12065; 3-hydroxyacyl-CoA dehydrogenase / enoyl-CoA hydratase / 3-hydroxybutyryl-CoA epimerase: AL346_05740.
* Coproporphyrin III <=> Fe-coproporphyrin III. Fe-coproporphyrin III + 2 H+ <=> Coproporphyrin III + Fe2+ (R11329, EC 4.99.1.9). Catalysed by protoporphyrin/coproporphyrin ferrochelatase: hemH.
* 3-Hydroxyanthranilate <=> 2-Amino-3-carboxymuconate semialdehyde. 3-Hydroxyanthranilate + Oxygen <=> 2-Amino-3-carboxymuconate semialdehyde (R02665, EC 1.13.11.6). Catalysed by 3-hydroxyanthranilate 3,4-dioxygenase: AL346_20685.
* (Z)-But-2-ene-1,2,3-tricarboxylate <=> (2S,3R)-3-Hydroxybutane-1,2,3-tricarboxylate. (2S,3R)-3-Hydroxybutane-1,2,3-tricarboxylate <=> (Z)-But-2-ene-1,2,3-tricarboxylate + H2O (R04425, EC 4.2.1.99). Catalysed by aconitate hydratase A / 2-methylisocitrate dehydratase: AL346_09205.
* L-Galactose <=> L-Galactono-1,4-lactone. L-Galactose + NAD+ <=> L-Galactono-1,4-lactone + NADH + H+ (R07675, EC 1.1.1.122). Catalysed by D-threo-aldose 1-dehydrogenase: AL346_05115, AL346_08390.
* Oxaloacetate <=> L-Aspartate. L-Aspartate + 2-Oxoglutarate <=> Oxaloacetate + L-Glutamate (R00355, EC 2.6.1.1). Catalysed by aspartate aminotransferase: AL346_02275.
* Glycine <=> 5-Aminolevulinate. Succinyl-CoA + Glycine <=> 5-Aminolevulinate + CoA + CO2 (R00830, EC 2.3.1.37). Catalysed by 5-aminolevulinate synthase: AL346_11530.
* Sirohydrochlorin <=> Siroheme. Siroheme + 2 H+ <=> Fe2+ + Sirohydrochlorin (R02864, EC 4.99.1.4). Catalysed by uroporphyrin-III C-methyltransferase / precorrin-2 dehydrogenase / sirohydrochlorin ferrochelatase: AL346_05650, AL346_14650.
* N-Acetyl-L-citrulline <=> L-Citrulline. N-Acetyl-L-citrulline + H2O <=> Acetate + L-Citrulline (R09107, EC 3.5.1.16). Catalysed by acetylornithine deacetylase: AL346_09335, AL346_17040.
* Anthraniloyl-CoA <=> 2-Methylquinolin-4-ol. Anthraniloyl-CoA + 2 Malonyl-CoA <=> 2-Methylquinolin-4-ol + 3 CO2 + 3 CoA (R12049, EC 2.3.1.-). Catalysed by acyl carrier protein: AL346_14990.
* Indoleglycerol phosphate <=> Indole. Indoleglycerol phosphate <=> Indole + D-Glyceraldehyde 3-phosphate (R02340, EC 4.2.1.20). Catalysed by tryptophan synthase alpha chain: trpA; tryptophan synthase beta chain: AL346_07855.
* Acetate <=> Acetyl-CoA. ATP + Acetate + CoA <=> AMP + Diphosphate + Acetyl-CoA (R00235, EC 6.2.1.1). Catalysed by acetyl-CoA synthetase: AL346_08785, AL346_09010.
* L-Gulonate <=> L-Gulono-1,4-lactone. L-Gulono-1,4-lactone + H2O <=> L-Gulonate (R02933, EC 3.1.1.17). Catalysed by gluconolactonase: AL346_18240, AL346_18545, AL346_24110.
* 2-Aminomuconate semialdehyde <=> 2-Aminomuconate. 2-Aminomuconate semialdehyde + NAD+ + H2O <=> 2-Aminomuconate + H+ + NADH (R03889, EC 1.2.1.32). Catalysed by aminomuconate-semialdehyde/2-hydroxymuconate-6-semialdehyde dehydrogenase: AL346_10040.
* 5,10-Methylenetetrahydrofolate <=> 5-Methyltetrahydrofolate. 5-Methyltetrahydrofolate + NAD+ <=> 5,10-Methylenetetrahydrofolate + NADH + H+ (R07168, EC 1.5.1.54). Catalysed by methylenetetrahydrofolate reductase (NADH): AL346_01920.
* L-4-Hydroxyphenylglycine + L-Arginine + L-Serine <=> Nocardicin G. 5 ATP + 3 L-4-Hydroxyphenylglycine + L-Arginine + L-Serine + H2O <=> 5 AMP + 5 Diphosphate + Nocardicin G + L-4-Hydroxyphenylglycyl-L-arginine (R10880). Catalysed by MbtH protein: AL346_04820.
* 2-trans,6-trans-Farnesal <=> Farnesoic acid. 2-trans,6-trans-Farnesal + NAD+ + H2O <=> Farnesoic acid + NADH + H+ (R08146, EC 1.2.1.3). Catalysed by aldehyde dehydrogenase (NAD+): AL346_20305, AL346_21760, AL346_22440, AL346_22500, AL346_23085.
* (S)-Malate <=> Glyoxylate. (S)-Malate + CoA <=> Acetyl-CoA + H2O + Glyoxylate (R00472, EC 2.3.3.9). Catalysed by malate synthase: AL346_18490.
* 5-Hydroxyisourate <=> 5-Hydroxy-2-oxo-4-ureido-2,5-dihydro-1H-imidazole-5-carboxylate. 5-Hydroxyisourate + H2O <=> 5-Hydroxy-2-oxo-4-ureido-2,5-dihydro-1H-imidazole-5-carboxylate (R06601, EC 3.5.2.17). Catalysed by 5-hydroxyisourate hydrolase: AL346_01425.
* (S)-Allantoin <=> Allantoate. (S)-Allantoin + H2O <=> Allantoate (R02425, EC 3.5.2.5). Catalysed by allantoinase: AL346_15890; allantoinase: AL346_06865.
* Maleic acid <=> Fumarate (R01087, EC 5.2.1.1). Catalysed by maleate isomerase: AL346_04860.
* L-Threonine <=> 2-Oxobutanoate. L-Threonine <=> 2-Oxobutanoate + Ammonia (R00996, EC 4.3.1.19). Catalysed by threonine dehydratase: AL346_09795, AL346_12320, AL346_16560, eutB, AL346_23490.
* S-Adenosyl-L-homocysteine <=> S-Ribosyl-L-homocysteine. S-Adenosyl-L-homocysteine + H2O <=> S-Ribosyl-L-homocysteine + Adenine (R00194, EC 3.2.2.9). Catalysed by adenosylhomocysteine nucleosidase: AL346_15180.
* Ammonia <=> L-Glutamine. ATP + L-Glutamate + Ammonia <=> ADP + Orthophosphate + L-Glutamine (R00253, EC 6.3.1.2). Catalysed by glutamine synthetase: AL346_15085, glnA (AL346_17485).
* (2R)-3-Sulfolactate <=> 3-Sulfopyruvate. (2R)-3-Sulfolactate + NAD+ <=> 3-Sulfopyruvate + NADH + H+ (R07136, EC 1.1.1.37). Catalysed by malate dehydrogenase: AL346_08860.
* 3-Oxopropanoate <=> Acetyl-CoA. 3-Oxopropanoate + CoA + NAD+ <=> Acetyl-CoA + CO2 + NADH + H+ (R00705, EC 1.2.1.18, 1.2.1.27). Catalysed by malonate-semialdehyde dehydrogenase (acetylating) / methylmalonate-semialdehyde dehydrogenase: AL346_08040, AL346_16310.
* 3-Oxopropanoate <=> Acetyl-CoA. 3-Oxopropanoate + CoA + NADP+ <=> Acetyl-CoA + CO2 + NADPH + H+ (R00706, EC 1.2.1.18). Catalysed by malonate-semialdehyde dehydrogenase (acetylating) / methylmalonate-semialdehyde dehydrogenase: AL346_08040, AL346_16310.
* O-Phospho-L-homoserine <=> L-Threonine. O-Phospho-L-homoserine + H2O <=> L-Threonine + Orthophosphate (R01466, EC 4.2.3.1). Catalysed by threonine synthase: AL346_13115, AL346_15230.
* 2,3-Dihydroxy-p-cumate <=> 2-Hydroxy-3-carboxy-6-oxo-7-methylocta-2,4-dienoate. 2,3-Dihydroxy-p-cumate + Oxygen <=> 2-Hydroxy-3-carboxy-6-oxo-7-methylocta-2,4-dienoate (R05248, EC 1.13.11.-). Catalysed by 2,3-dihydroxy-p-cumate/2,3-dihydroxybenzoate 3,4-dioxygenase: AL346_10025, AL346_10030.
* 2-Hydroxy-3-carboxy-6-oxo-7-methylocta-2,4-dienoate <=> 2-Hydroxy-6-oxo-7-methylocta-2,4-dienoate. 2-Hydroxy-3-carboxy-6-oxo-7-methylocta-2,4-dienoate <=> 2-Hydroxy-6-oxo-7-methylocta-2,4-dienoate + CO2 (R05377, EC 4.1.1.-). Catalysed by HCOMODA/2-hydroxy-3-carboxy-muconic semialdehyde decarboxylase: AL346_10035.
* 3-Aminopropanal <=> beta-Alanine. 3-Aminopropanal + NAD+ + H2O <=> beta-Alanine + NADH + H+ (R00904, EC 1.2.1.3). Catalysed by aldehyde dehydrogenase (NAD+): AL346_20305, AL346_21760, AL346_22440, AL346_22500, AL346_23085.
* 8-Amino-7-(carboxyamino)nonanoate <=> Dethiobiotin. 8-Amino-7-(carboxyamino)nonanoate + ATP <=> Dethiobiotin + ADP + Orthophosphate (R12934, EC 6.3.3.3). Catalysed by dethiobiotin synthetase: AL346_16285.
* CDP-4-dehydro-6-deoxy-D-glucose <=> CDP-4-dehydro-3,6-dideoxy-D-glucose. CDP-4-dehydro-3,6-dideoxy-D-glucose + NAD+ + H2O <=> CDP-4-dehydro-6-deoxy-D-glucose + NADH + H+ (R03391, EC 1.17.1.1). Catalysed by CDP-4-dehydro-6-deoxyglucose reductase, E1: AL346_24230.
* CDP-4-dehydro-6-deoxy-D-glucose <=> CDP-4-dehydro-3,6-dideoxy-D-glucose. CDP-4-dehydro-3,6-dideoxy-D-glucose + NADP+ + H2O <=> CDP-4-dehydro-6-deoxy-D-glucose + NADPH + H+ (R03392, EC 1.17.1.1). Catalysed by CDP-4-dehydro-6-deoxyglucose reductase, E1: AL346_24230.
* CDP-3,6-dideoxy-D-glucose <=> CDP-3,6-dideoxy-D-mannose (R04266, EC 5.1.3.10). Catalysed by CDP-paratose 2-epimerase: AL346_19520.
* 1D-myo-Inositol 3-phosphate <=> myo-Inositol. 1D-myo-Inositol 3-phosphate + H2O <=> myo-Inositol + Orthophosphate (R01187, EC 3.1.3.25). Catalysed by myo-inositol-1(or 4)-monophosphatase: AL346_03125, AL346_11500, AL346_12875.
* Agmatine <=> Putrescine. Agmatine + H2O <=> Putrescine + Urea (R01157, EC 3.5.3.11). Catalysed by agmatinase: AL346_00355, AL346_23730.
* N4-Acetylaminobutanal <=> 4-Acetamidobutanoate. N4-Acetylaminobutanal + NAD+ + H2O <=> 4-Acetamidobutanoate + NADH + H+ (R05050, EC 1.2.1.3). Catalysed by aldehyde dehydrogenase (NAD+): AL346_20305, AL346_21760, AL346_22440, AL346_22500, AL346_23085.
* gamma-L-Glutamylputrescine <=> gamma-Glutamyl-gamma-aminobutyraldehyde. gamma-L-Glutamylputrescine + H2O + Oxygen <=> gamma-Glutamyl-gamma-aminobutyraldehyde + Ammonia + Hydrogen peroxide (R07415, EC 1.4.3.-). Catalysed by gamma-glutamylputrescine oxidase: AL346_15080.
* D-arabino-Hex-3-ulose 6-phosphate <=> D-Fructose 6-phosphate (R05339, EC 5.3.1.27). Catalysed by 6-phospho-3-hexuloisomerase: AL346_04430.
* 6-Phospho-D-gluconate <=> 2-Dehydro-3-deoxy-6-phospho-D-gluconate. 6-Phospho-D-gluconate <=> 2-Dehydro-3-deoxy-6-phospho-D-gluconate + H2O (R02036, EC 4.2.1.12). Catalysed by phosphogluconate dehydratase: AL346_18760.
* 1-Acyl-sn-glycerol 3-phosphate <=> Phosphatidate. Phosphatidate + CoA <=> 1-Acyl-sn-glycerol 3-phosphate + Acyl-CoA (R02241, EC 2.3.1.51). Catalysed by 1-acyl-sn-glycerol-3-phosphate acyltransferase: AL346_09740.
* N6-Hydroxy-L-lysine <=> N6-Acetyl-N6-hydroxy-L-lysine. Acetyl-CoA + N6-Hydroxy-L-lysine <=> CoA + N6-Acetyl-N6-hydroxy-L-lysine (R03168, EC 2.3.1.102). Catalysed by acetyl CoA:N6-hydroxylysine acetyl transferase: AL346_23395.
* Prephenate <=> Phenylpyruvate. Prephenate <=> Phenylpyruvate + H2O + CO2 (R01373, EC 4.2.1.51). Catalysed by prephenate dehydratase: AL346_06035.
* Phenylpyruvate <=> L-Phenylalanine. L-Phenylalanine + 2-Oxoglutarate <=> Phenylpyruvate + L-Glutamate (R00694, EC 2.6.1.1, 2.6.1.9). Catalysed by aspartate aminotransferase: AL346_02275; histidinol-phosphate aminotransferase: AL346_09765.
* Prephenate <=> 3-(4-Hydroxyphenyl)pyruvate. Prephenate + NAD+ <=> 3-(4-Hydroxyphenyl)pyruvate + CO2 + NADH + H+ (R01728, EC 1.3.1.12). Catalysed by cyclohexadieny/prephenate dehydrogenase: AL346_09760.
* L-Arogenate <=> L-Tyrosine. L-Arogenate + NAD+ <=> L-Tyrosine + CO2 + NADH + H+ (R00732, EC 1.3.1.43). Catalysed by cyclohexadieny/prephenate dehydrogenase: AL346_09760.
* L-Arogenate <=> L-Phenylalanine. L-Arogenate <=> L-Phenylalanine + H2O + CO2 (R00691, EC 4.2.1.51). Catalysed by prephenate dehydratase: AL346_06035.
* UDP-glucuronate <=> UDP-D-xylose. UDP-glucuronate <=> UDP-D-xylose + CO2 (R01384, EC 4.1.1.35). Catalysed by UDP-glucuronate decarboxylase: AL346_01515.
* Starch <=> D-Glucose 1-phosphate. Starch + Orthophosphate <=> Amylose + D-Glucose 1-phosphate (R02111, EC 2.4.1.1). Catalysed by 4-alpha-glucanotransferase: AL346_23255.
* D-Glucose 1-phosphate <=> D-Glucose 6-phosphate (R08639, EC 5.4.2.2). Catalysed by phosphoglucomutase: AL346_10570; phosphomannomutase / phosphoglucomutase: AL346_06080.
* Thiosulfate <=> Tetrathionate. 2 Thiosulfate + 2 Ferricytochrome c <=> Tetrathionate + 2 Ferrocytochrome c (R00029, EC 1.8.2.2). Catalysed by thiosulfate dehydrogenase: AL346_21915.
* GDP-4-dehydro-6-deoxy-D-mannose <=> GDP-L-fucose. GDP-L-fucose + NADP+ <=> GDP-4-dehydro-6-deoxy-D-mannose + NADPH + H+ (R05692, EC 1.1.1.271). Catalysed by GDP-L-fucose synthase: AL346_24235.
* Hexadecanoic acid <=> Palmitoyl-CoA. ATP + Hexadecanoic acid + CoA <=> AMP + Palmitoyl-CoA + Diphosphate (R01280, EC 6.2.1.3). Catalysed by long-chain-fatty-acid---CoA ligase: AL346_02245, AL346_03455, AL346_12525.
* Ubiquinone + NADH + H+ => Ubiquinol + NAD+. Ubiquinone + NADH + H+ + 4 H+ <=> Ubiquinol + NAD+ + 4 H+ (R11945, EC 7.1.1.2). Catalysed by NADH-quinone oxidoreductase subunit B: AL346_17565; NADH-quinone oxidoreductase subunit C: AL346_17570; NADH-quinone oxidoreductase subunit D: AL346_17580; NADH-quinone oxidoreductase subunit E: AL346_17590; NADH-quinone oxidoreductase subunit F: AL346_17595; NADH-quinone oxidoreductase subunit G: AL346_17600; NADH-quinone oxidoreductase subunit H: AL346_17605; NADH-quinone oxidoreductase subunit I: AL346_17610; NADH-quinone oxidoreductase subunit J: AL346_17615; NADH-quinone oxidoreductase subunit K: AL346_17620; NADH-quinone oxidoreductase subunit L: AL346_17625; NADH-quinone oxidoreductase subunit M: AL346_17630; NADH-quinone oxidoreductase subunit N: AL346_17635.
* D-Ribose 5-phosphate <=> 5-Phospho-alpha-D-ribose 1-diphosphate. ATP + D-Ribose 5-phosphate <=> AMP + 5-Phospho-alpha-D-ribose 1-diphosphate (R01049, EC 2.7.6.1). Catalysed by ribose-phosphate pyrophosphokinase: AL346_02525, AL346_10600, AL346_17675.
* Thiosulfate <=> Sulfate. Thiosulfate + 5 H2O + 8 Ferricytochrome c <=> 2 Sulfate + 8 Ferrocytochrome c + 10 H+ (R10151). Catalysed by sulfur-oxidizing protein SoxY: AL346_19250; sulfur-oxidizing protein SoxZ: AL346_19255.
* 2-Oxoadipate <=> Glutaryl-CoA. 2-Oxoadipate + CoA + NAD+ <=> Glutaryl-CoA + CO2 + NADH + H+ (R01933, EC 1.2.1.-). Catalysed by dihydrolipoyl dehydrogenase: AL346_02130, AL346_08835, AL346_17925; 2-oxoglutarate dehydrogenase E2 component (dihydrolipoamide succinyltransferase): AL346_08840.
* 3-Dehydroshikimate <=> 3,4-Dihydroxybenzoate. 3-Dehydroshikimate <=> 3,4-Dihydroxybenzoate + H2O (R01627, EC 4.2.1.118). Catalysed by 3-dehydroshikimate dehydratase: AL346_23290.
* Malonyl-[acyl-carrier protein] + Hexadecanoyl-[acp] <=> 3-Oxostearoyl-[acp]. Hexadecanoyl-[acp] + Malonyl-[acyl-carrier protein] <=> 3-Oxostearoyl-[acp] + Acyl-carrier protein + CO2 (R07762, EC 2.3.1.179, 2.3.1.41). Catalysed by 3-oxoacyl-[acyl-carrier-protein] synthase I: AL346_07055; 3-oxoacyl-[acyl-carrier-protein] synthase II: AL346_09185, AL346_09190, AL346_11070, AL346_14995.
* 3-Oxostearoyl-[acp] <=> (3R)-3-Hydroxyoctadecanoyl-[acyl-carrier protein]. 3-Oxostearoyl-[acp] + NADPH + H+ <=> (3R)-3-Hydroxyoctadecanoyl-[acyl-carrier protein] + NADP+ (R07763, EC 1.1.1.100). Catalysed by 3-oxoacyl-[acyl-carrier protein] reductase: AL346_01520, fabG, AL346_04740, AL346_04745, AL346_04935, AL346_07240, AL346_09180, AL346_10155, AL346_11365, AL346_14985, AL346_15920, AL346_16325, AL346_23625, AL346_23630.
* (3R)-3-Hydroxyoctadecanoyl-[acyl-carrier protein] <=> (2E)-Octadecenoyl-[acp]. (3R)-3-Hydroxyoctadecanoyl-[acyl-carrier protein] <=> (2E)-Octadecenoyl-[acp] + H2O (R07764, EC 2.3.1.-, 4.2.1.-). Catalysed by 3-hydroxyacyl-[acyl-carrier-protein] dehydratase: AL346_09195, AL346_17775.
* (2E)-Octadecenoyl-[acp] <=> Octadecanoyl-[acyl-carrier protein]. (2E)-Octadecenoyl-[acp] + NADH + H+ <=> Octadecanoyl-[acyl-carrier protein] + NAD+ (R07765, EC 1.3.1.9). Catalysed by enoyl-[acyl-carrier protein] reductase I: AL346_07060, AL346_13500, AL346_16115.
* Retinol <=> Retinal. Retinol + NAD+ <=> Retinal + NADH + H+ (R02124, EC 1.1.1.1). Catalysed by S-(hydroxymethyl)glutathione dehydrogenase / alcohol dehydrogenase: AL346_23785; alcohol dehydrogenase, propanol-preferring: AL346_17220.
* CoA <=> Acyl-carrier protein. CoA + Apo-[acyl-carrier protein] <=> Adenosine 3',5'-bisphosphate + Acyl-carrier protein (R01625, EC 2.7.8.7, 2.7.8.-). Catalysed by holo-[acyl-carrier protein] synthase: AL346_16490; 4'-phosphopantetheinyl transferase: AL346_04810.
* Pantetheine 4'-phosphate <=> Dephospho-CoA. Dephospho-CoA + H2O <=> Pantetheine 4'-phosphate + AMP (R03036, EC 3.6.1.9). Catalysed by nucleoside triphosphate diphosphatase: AL346_17990.
* Acetyl-CoA <=> Malonyl-CoA. Malonyl-CoA <=> Acetyl-CoA + CO2 (R00233, EC 4.1.1.9). Catalysed by malonyl-CoA decarboxylase: AL346_20250.
* Butanoyl-CoA <=> Acetoacetyl-CoA. Butanoyl-CoA + Acetoacetate <=> Butanoic acid + Acetoacetyl-CoA (R01365, EC 2.8.3.9). Catalysed by acetate CoA/acetoacetate CoA-transferase alpha subunit: AL346_16125; acetate CoA/acetoacetate CoA-transferase beta subunit: AL346_16130.
* Acetoacetyl-CoA <=> Acetoacetate. ATP + Acetoacetate + CoA <=> AMP + Diphosphate + Acetoacetyl-CoA (R01357, EC 6.2.1.16). Catalysed by acetoacetyl-CoA synthetase: AL346_15110.
* Acetoacetyl-CoA <=> Acetoacetate. Acetoacetyl-CoA + Acetate <=> Acetoacetate + Acetyl-CoA (R01359, EC 2.8.3.8). Catalysed by acetate CoA/acetoacetate CoA-transferase alpha subunit: AL346_16125; acetate CoA/acetoacetate CoA-transferase beta subunit: AL346_16130.
* Acetoacetyl-CoA <=> (S)-3-Hydroxybutanoyl-CoA. (S)-3-Hydroxybutanoyl-CoA + NADP+ <=> Acetoacetyl-CoA + NADPH + H+ (R01976, EC 1.1.1.157). Catalysed by 3-hydroxybutyryl-CoA dehydrogenase: AL346_12065.
* (S)-3-Hydroxybutanoyl-CoA <=> (R)-3-Hydroxybutanoyl-CoA (R03276, EC 5.1.2.3). Catalysed by 3-hydroxyacyl-CoA dehydrogenase / enoyl-CoA hydratase / 3-hydroxybutyryl-CoA epimerase: AL346_05740.
* (R)-3-Hydroxybutanoyl-CoA <=> Poly-beta-hydroxybutyrate. n (R)-3-Hydroxybutanoyl-CoA <=> Poly-beta-hydroxybutyrate + n CoA (R04254, EC 2.3.1.304). Catalysed by poly[(R)-3-hydroxyalkanoate] polymerase subunit PhaC: AL346_00335, AL346_17225.
* Poly-beta-hydroxybutyrate <=> (R)-3-((R)-3-Hydroxybutanoyloxy)butanoate. Poly-beta-hydroxybutyrate + H2O <=> Poly[(R)-3-hydroxybutanoate]x + (R)-3-((R)-3-Hydroxybutanoyloxy)butanoate (R05118, EC 3.1.1.75). Catalysed by poly(3-hydroxybutyrate) depolymerase: AL346_07930.
* 3-Oxopropanoate <=> beta-Alanine. L-Alanine + 3-Oxopropanoate <=> Pyruvate + beta-Alanine (R00907, EC 2.6.1.18). Catalysed by beta-alanine--pyruvate transaminase: AL346_12745, AL346_22600.
* 3-Oxopropanoate <=> beta-Alanine. beta-Alanine + 2-Oxoglutarate <=> 3-Oxopropanoate + L-Glutamate (R00908, EC 2.6.1.19). Catalysed by 4-aminobutyrate aminotransferase: AL346_21765.
* Propanoyl-CoA <=> Propanoyl phosphate. Propanoyl-CoA + Orthophosphate <=> Propanoyl phosphate + CoA (R00921, EC 2.3.1.8). Catalysed by phosphate acetyltransferase: AL346_16095, AL346_17230.
* Methylmalonate <=> (R)-Methylmalonyl-CoA. Methylmalonate + CoA + ATP <=> (R)-Methylmalonyl-CoA + AMP + Diphosphate (R03383, EC 6.2.1.-). Catalysed by malonyl-CoA/methylmalonyl-CoA synthetase: AL346_20245.
* Propanoyl-CoA <=> Enzyme N6-(S-propyldihydrolipoyl)lysine. Propanoyl-CoA + Enzyme N6-(dihydrolipoyl)lysine <=> CoA + Enzyme N6-(S-propyldihydrolipoyl)lysine (R10998, EC 2.3.1.168). Catalysed by 2-oxoisovalerate dehydrogenase E2 component (dihydrolipoyl transacylase): AL346_02125.
* 2,5-Dichloro-4-oxohex-2-enedioate <=> 2,5-Dichloro-carboxymethylenebut-2-en-4-olide. 2,5-Dichloro-carboxymethylenebut-2-en-4-olide + H2O <=> 2,5-Dichloro-4-oxohex-2-enedioate (R06835, EC 3.1.1.45). Catalysed by carboxymethylenebutenolidase: AL346_18220.
* L-Glutamate <=> L-Glutamine. L-Glutamine + H2O <=> L-Glutamate + Ammonia (R00256, EC 3.5.1.2, 6.3.5.5). Catalysed by carbamoyl-phosphate synthase large subunit: AL346_02200; carbamoyl-phosphate synthase small subunit: AL346_02195; phosphoribosylformylglycinamidine synthase subunit PurQ / glutaminase: AL346_12145.
* L-Glutamate <=> D-Glutamate (R00260, EC 5.1.1.3). Catalysed by glutamate racemase: AL346_01135.
* 2-Oxoglutarate <=> L-Glutamate. 2 L-Glutamate + NADP+ <=> L-Glutamine + 2-Oxoglutarate + NADPH + H+ (R00114, EC 1.4.1.13). Catalysed by glutamate synthase (NADPH) large chain: AL346_03355; glutamate synthase (NADPH) small chain: gltD.
* L-Glutamate <=> (S)-1-Pyrroline-5-carboxylate. (S)-1-Pyrroline-5-carboxylate + NAD+ + 2 H2O <=> L-Glutamate + NADH + H+ (R00707, EC 1.2.1.88). Catalysed by RHH-type transcriptional regulator, proline utilization regulon repressor / proline dehydrogenase / delta 1-pyrroline-5-carboxylate dehydrogenase: AL346_08760.
* 2-Oxoglutarate <=> L-Glutamate. L-Glutamate + NAD+ + H2O <=> 2-Oxoglutarate + Ammonia + NADH + H+ (R00243, EC 1.4.1.2). Catalysed by glutamate dehydrogenase: AL346_09075.
* Glyoxylate <=> Glycolate. Glycolate + NADP+ <=> Glyoxylate + NADPH + H+ (R00465, EC 1.1.1.79). Catalysed by glyoxylate/hydroxypyruvate reductase: AL346_05920, AL346_23095.
* (4R)-4-Hydroxy-2-oxoglutarate <=> L-erythro-4-Hydroxyglutamate. L-erythro-4-Hydroxyglutamate + 2-Oxoglutarate <=> (4R)-4-Hydroxy-2-oxoglutarate + L-Glutamate (R05052, EC 2.6.1.1). Catalysed by aspartate aminotransferase: AL346_02275.
* L-erythro-4-Hydroxyglutamate <=> L-1-Pyrroline-3-hydroxy-5-carboxylate. L-1-Pyrroline-3-hydroxy-5-carboxylate + NAD+ + 2 H2O <=> L-erythro-4-Hydroxyglutamate + NADH + H+ (R04444, EC 1.2.1.88). Catalysed by RHH-type transcriptional regulator, proline utilization regulon repressor / proline dehydrogenase / delta 1-pyrroline-5-carboxylate dehydrogenase: AL346_08760.
* L-erythro-4-Hydroxyglutamate <=> L-1-Pyrroline-3-hydroxy-5-carboxylate. L-1-Pyrroline-3-hydroxy-5-carboxylate + NADP+ + 2 H2O <=> L-erythro-4-Hydroxyglutamate + NADPH + H+ (R04445, EC 1.2.1.88). Catalysed by RHH-type transcriptional regulator, proline utilization regulon repressor / proline dehydrogenase / delta 1-pyrroline-5-carboxylate dehydrogenase: AL346_08760.
* L-erythro-4-Hydroxyglutamate <=> L-4-Hydroxyglutamate semialdehyde. L-erythro-4-Hydroxyglutamate + NADH + H+ <=> L-4-Hydroxyglutamate semialdehyde + NAD+ + H2O (R05051, EC 1.2.1.88). Catalysed by RHH-type transcriptional regulator, proline utilization regulon repressor / proline dehydrogenase / delta 1-pyrroline-5-carboxylate dehydrogenase: AL346_08760.
* Glyoxylate <=> Glycolate. Glycolate + Acceptor <=> Glyoxylate + Reduced acceptor (R00476, EC 1.1.99.14). Catalysed by glycolate dehydrogenase FAD-linked subunit: AL346_12635; glycolate dehydrogenase FAD-binding subunit: AL346_12640; glycolate dehydrogenase iron-sulfur subunit: AL346_12645.
* Pyridoxine <=> Pyridoxine phosphate. ATP + Pyridoxine <=> ADP + Pyridoxine phosphate (R01909, EC 2.7.1.35). Catalysed by pyridoxine kinase: AL346_01590.
